Pathway: Arginine biosynthesis - Pseudomonas putida KT2440
KEGG pathway ppu00220
Organism: Pseudomonas putida KT2440 (Prokaryotes > Bacteria > other Gammaproteobacteria > Pseudomonas)
The steps and any description are KEGG's general ones. This genome's genes are matched to them by orthology.
Class: Metabolism > Amino acid metabolism

[Ornithine biosynthesis, glutamate => ornithine (module M00028, complete in this genome)]
1. L-Glutamate => N-Acetyl-L-glutamate. Acetyl-CoA + L-Glutamate <=> CoA + N-Acetyl-L-glutamate (R00259, EC 2.3.1.1). Catalysed by glutamate N-acetyltransferase / amino-acid N-acetyltransferase: argJ (PP_1346); amino-acid N-acetyltransferase: argA (PP_5185).
2. N-Acetyl-L-glutamate => N-Acetyl-L-glutamate 5-phosphate. ATP + N-Acetyl-L-glutamate <=> ADP + N-Acetyl-L-glutamate 5-phosphate (R02649, EC 2.7.2.8). Catalysed by acetylglutamate kinase: argB (PP_5289).
3. N-Acetyl-L-glutamate 5-phosphate => N-Acetyl-L-glutamate 5-semialdehyde. N-Acetyl-L-glutamate 5-semialdehyde + Orthophosphate + NADP+ <=> N-Acetyl-L-glutamate 5-phosphate + NADPH + H+ (R03443, EC 1.2.1.38). Catalysed by N-acetyl-gamma-glutamyl-phosphate reductase: argC (PP_0432), PP_3633.
4. N-Acetyl-L-glutamate 5-semialdehyde => N-Acetylornithine. N-Acetylornithine + 2-Oxoglutarate <=> N-Acetyl-L-glutamate 5-semialdehyde + L-Glutamate (R02283, EC 2.6.1.11). Catalysed by acetylornithine/N-succinyldiaminopimelate aminotransferase: aruC (PP_0372).
5. N-Acetylornithine => L-Ornithine. N-Acetylornithine + H2O <=> Acetate + L-Ornithine (R00669, EC 3.5.1.16). Catalysed by acetylornithine deacetylase: PP_3571, argE (PP_5186). Alternatively: N-Acetylornithine + L-Glutamate <=> L-Ornithine + N-Acetyl-L-glutamate (R02282, EC 2.3.1.35). Catalysed by glutamate N-acetyltransferase / amino-acid N-acetyltransferase: argJ.

[Arginine biosynthesis, ornithine => arginine (module M00844, complete in this genome)]
1. Carbamoyl phosphate + L-Ornithine => L-Citrulline. Carbamoyl phosphate + L-Ornithine <=> Orthophosphate + L-Citrulline (R01398, EC 2.1.3.3). Catalysed by ornithine carbamoyltransferase: arcB (PP_1000), argF (PP_1079).
2. L-Citrulline + L-Aspartate => N-(L-Arginino)succinate. ATP + L-Citrulline + L-Aspartate <=> AMP + Diphosphate + N-(L-Arginino)succinate (R01954, EC 6.3.4.5). Catalysed by argininosuccinate synthase: argG (PP_1088).
3. N-(L-Arginino)succinate => L-Arginine + Fumarate. N-(L-Arginino)succinate <=> Fumarate + L-Arginine (R01086, EC 4.3.2.1). Catalysed by argininosuccinate lyase: argH (PP_0184).

[Ornithine-ammonia cycle (module M00978, partly present)]
1. Ammonia => L-Glutamine. ATP + L-Glutamate + Ammonia <=> ADP + Orthophosphate + L-Glutamine (R00253, EC 6.3.1.2). Catalysed by glutamine synthetase: puuA-I (PP_2178), PP_3148, PP_4399, PP_4547, glnA (PP_5046), spuB (PP_5183), spuI (PP_5184), puuA-II (PP_5299).
2. L-Glutamine => Carbamoyl phosphate. 2 ATP + L-Glutamine + HCO3- + H2O <=> 2 ADP + Orthophosphate + L-Glutamate + Carbamoyl phosphate (R00575, EC 6.3.5.5). Catalysed by carbamoyl-phosphate synthase large subunit: carB (PP_4723); carbamoyl-phosphate synthase small subunit: carA (PP_4724).
3. Carbamoyl phosphate => L-Citrulline. Reaction R01398 (arcB, argF), as in step 1 of module M00844.
4. L-Citrulline => N-(L-Arginino)succinate. Reaction R01954 (argG), as in step 2 of module M00844.
5. N-(L-Arginino)succinate => L-Arginine. Reaction R01086 (argH), as in step 3 of module M00844.
6. L-Arginine => CO2 + Ammonia. Reaction R13308. No gene is listed for this step.

[Further reactions]
* N-Acetyl-L-citrulline => L-Citrulline. N-Acetyl-L-citrulline + H2O <=> Acetate + L-Citrulline (R09107, EC 3.5.1.16). Catalysed by acetylornithine deacetylase: PP_3571, argE.
* L-Glutamate <=> Ammonia. L-Glutamate + NAD+ + H2O <=> 2-Oxoglutarate + Ammonia + NADH + H+ (R00243, EC 1.4.1.2). Catalysed by glutamate dehydrogenase: gdhB (PP_2080).
* Ammonia <=> Carbamoyl phosphate. ATP + Ammonia + HCO3- <=> ADP + Carbamoyl phosphate + H2O (R00150, EC 2.7.2.2). Catalysed by carbamate kinase: arcC (PP_0999).
* L-Glutamate <=> Ammonia. L-Glutamate + NADP+ + H2O <=> 2-Oxoglutarate + Ammonia + NADPH + H+ (R00248, EC 1.4.1.4). Catalysed by glutamate dehydrogenase (NADP+): gdhA (PP_0675).
* L-Arginine <=> L-Citrulline. L-Arginine + H2O <=> L-Citrulline + Ammonia (R00552, EC 3.5.3.6). Catalysed by arginine deiminase: arcA (PP_1001).
* L-Glutamine => Ammonia. L-Glutamine + H2O <=> L-Glutamate + Ammonia (R00256, EC 3.5.1.38, 6.3.5.5). Catalysed by carbamoyl-phosphate synthase large subunit: carB; carbamoyl-phosphate synthase small subunit: carA; glutamin-(asparagin-)ase: ansB (PP_2453).
* Urea => Ammonia + HCO3-. Urea + 2 H2O <=> HCO3- + 2 Ammonia (R13420, EC 3.5.1.5). Catalysed by urease subunit alpha: ureC (PP_2845); urease subunit beta: ureB (PP_2844); urease subunit gamma: ureA (PP_2843).
* 2-Oxoglutarate => L-Glutamate. L-Alanine + 2-Oxoglutarate <=> Pyruvate + L-Glutamate (R00258, EC 2.6.1.2). Catalysed by alanine-synthesizing transaminase: alaA (PP_1872).

[Compounds on the reference map, across all species]
CO2; Ammonia; L-Glutamate; 2-Oxoglutarate; L-Aspartate; L-Arginine; L-Glutamine; L-Ornithine; Urea; Fumarate; Carbamoyl phosphate; HCO3-; L-Citrulline; N-Acetylornithine; N-Acetyl-L-glutamate; Urea-1-carboxylate; N-Acetyl-L-glutamate 5-semialdehyde; N-(L-Arginino)succinate; N-Acetyl-L-glutamate 5-phosphate; N-Acetyl-L-citrulline; LysW-L-glutamate; LysW-L-glutamyl 5-phosphate; LysW-L-glutamate 5-semialdehyde; LysW-L-ornithine

[Modules complete in this genome]
* Ornithine biosynthesis, glutamate => ornithine (M00028)
* Arginine biosynthesis, ornithine => arginine (M00844)

[Related pathways]
* Citrate cycle (TCA cycle); Pyrimidine metabolism; Alanine, aspartate and glutamate metabolism; Arginine and proline metabolism; D-Amino acid metabolism; Nitrogen metabolism
